Model Exported from COBRA Toolbox (jensenlab/BacterAI): Terpenoid backbone biosynthesis
Organism: an organism or community that the file does not name
9 reactions and 7 genes.
The model file names no subsystems; reactions are grouped by the subsystem or pathway that their identifiers have in BiGG, VMH, KEGG or MetaCyc, so a group may be only a fragment of its pathway.

1. (R)-Mevalonate:NAD+ oxidoreductase (CoA-acetylating), EC 1.1.1.88
   2 NADH + 2 H+ + Hydroxymethylglutaryl-CoA => 2 NAD + CoA + Mevalonic acid  (cytosol)
   Genes: DK181_RS05395

2. ATP:(R)-mevalonate 5-phosphotransferase, EC 2.7.1.36
   ATP + Mevalonic acid => ADP + H+ + 5-phosphomevalonate  (cytosol)
   Genes: DK181_RS05490

3. ATP:(R)-5-phosphomevalonate phosphotransferase, EC 2.7.4.2
   ATP + H+ + 5-phosphomevalonate => ADP + 5-diphosphomevalonate  (cytosol)
   Genes: DK181_RS05480

4. ATP:(R)-5-diphosphomevalonate carboxy-lyase (dehydrating), EC 4.1.1.33
   ATP + 5-diphosphomevalonate => ADP + Phosphate + CO2 + Isopentenyldiphosphate  (cytosol)
   Genes: DK181_RS05485

5. Isopentenyl-diphosphate delta3-delta2-isomerase, EC 5.3.3.2
   Isopentenyldiphosphate <=> Dimethylallyl diphosphate  (cytosol)
   Genes: DK181_RS05475

6. Dimethylallyl-diphosphate:isopentenyl-diphosphate, EC 2.5.1.1
   Isopentenyldiphosphate + Dimethylallyl diphosphate => PPi + H+ + Geranyldiphosphate  (cytosol)
   Genes: DK181_RS07365

7. Geranyl-diphosphate:isopentenyl-diphosphate geranyltrans-transferase, EC 2.5.1.10
   Isopentenyldiphosphate + Geranyldiphosphate => PPi + H+ + Farnesyldiphosphate  (cytosol)
   Genes: DK181_RS07365

8. trans,trans-Farnesyl-diphosphate:isopentenyl-diphosphate, EC 2.5.1.29
   Isopentenyldiphosphate + Farnesyldiphosphate => PPi + H+ + Geranylgeranyl diphosphate  (cytosol)
   Genes: DK181_RS07365

9. di-trans,poly-cis-Decaprenyl-diphosphate:isopentenyl-diphosphate, EC 2.5.1.31
   8 Isopentenyldiphosphate + Farnesyldiphosphate => 8 PPi + 8 H+ + Bactoprenyl diphosphate  (cytosol)
   Genes: DK181_RS10030